Reactions with no subsystem in Escherichia coli str. K-12 substr. MG1655
Subsystem of EX_rib__D_e8.33-EX_cytd_e15.0Context_Model (extrevaro/e-merlin), a genome-scale metabolic model of Escherichia coli str. K-12 substr. MG1655. It holds 2 reactions and 5 genes.

reaction | equation | compartment | EC | gene rule | PMID
Glutaredoxin reductase | Glutaredoxin (oxidized) + 2 Reduced glutathione -> Glutaredoxin (reduced) + Oxidized glutathione | cytosol | 1.8.4.2 | grxA or grxB or grxD or grxC | -
Superoxide dismutase | 2 H+ + 2 Superoxide anion -> Hydrogen peroxide + O2 | periplasm | 1.15.1.1 | sodC | - Closed in the default model.

Genes: grxA, grxB, grxD, grxC, sodC